Squalene and cholesterol synthesis in an organism or community that the file does not name
Subsystem of MegaModel for ASV00004;seqs=6473178;samples=1764 from 2 members (ModelSEED/MicrobiomeNotebooks), a genome-scale metabolic model of an organism or community that the file does not name. It holds 4 reactions and 4 genes.
The model file names no subsystems; reactions are grouped by the subsystem or pathway that their identifiers have in BiGG, VMH, KEGG or MetaCyc, so a group may be only a fragment of its pathway.

reaction | equation | compartment | EC | gene rule | PMID
HMGCOARxi: Hydroxymethylglutaryl CoA reductase (ir) | 2 proton + Hydroxymethylglutaryl-CoA + 2 Nicotinamide adenine dinucleotide - reduced → Coenzyme A + (R)-mevalonate + 2 Nicotinamide adenine dinucleotide | cytosol | 1.1.1.88 | g.3735.peg.355 | -
MEVK1c: Mevalonate Kinase (ATP) Cytosol | (R)-mevalonate + ATP → (R)-5-phosphonatomevalonate(3-) + ADP + proton | cytosol | - | C0L91_RS02865 | -
PMEVKc: Phosphomevalonate Kinase, Cytosol | (R)-5-phosphonatomevalonate(3-) + ATP → (R)-5-Diphosphomevalonate + ADP | cytosol | - | C0L91_RS02875 | -
DPMVDc: Diphosphomevalonate Decarboxylase, Cytosol | (R)-5-Diphosphomevalonate + ATP → ADP + Carbon dioxide + Isopentenyl diphosphate + hydrogenphosphate | cytosol | - | C0L91_RS02870 | -